Galactose metabolism in Zea mays
Subsystem of v1 (niazchebuet/mazie_CH), a genome-scale metabolic model of Zea mays. It holds 56 reactions and 22 genes.
The model file names no subsystems; reactions are grouped by the subsystem or pathway that their identifiers have in BiGG, VMH, KEGG or MetaCyc, so a group may be only a fragment of its pathway.

1. UDP-glucose 4-epimerase|UDP-alpha-D-glucose 4-epimerase
   UDP-Glucose <=> UDP-Alpha-D-Galactose  ( Bundle sheath cytosol)
   Genes: LOC100193772 or LOC542127

2. UDP-alpha-D-galactose myo-inositol 3-alpha-D-galactosyltransferase|UDP-galactose myo-inositol 1-alpha-D-galactosyltransferase
   Myo-Inositol + UDP-Alpha-D-Galactose => Alpha-D-Galactosyl-(1-3)-1D-Myo-Inositol + UDP  ( Bundle sheath cytosol)
   Genes: LOC606405 or LOC103634440 or LOC606405 or LOC606403 or LOC103634440 or LOC606403

3. 1-alpha-D-Galactosyl-myo-inositol sucrose 6-alpha-D-galactosyltransferase
   Sucrose + Alpha-D-Galactosyl-(1-3)-1D-Myo-Inositol => Myo-Inositol + Raffinose  ( Bundle sheath cytosol)
   Genes: LOC606463 or LOC606464 or LOC606463 or LOC100281190 or LOC606463 or LOC606431 or LOC606463 or LOC103641481 or LOC606463 or LOC103641497 or LOC606463 or LOC103644222 or LOC606464 or LOC100281190 or LOC606464 or LOC606431 or LOC606464 or LOC103641481 or LOC606464 or LOC103641497 or LOC606464 or LOC103644222 or LOC100281190 or LOC606431 or LOC100281190 or LOC103641481 or LOC100281190 or LOC103641497 or LOC100281190 or LOC103644222 or LOC606431 or LOC103641481 or LOC606431 or LOC103641497 or LOC606431 or LOC103644222 or LOC103641481 or LOC103641497 or LOC103641481 or LOC103644222 or LOC103641497 or LOC103644222

4. 3-O-alpha-D-Galactosyl-1D-myo-inositol galactohydrolase|1-alpha-D-Galactosyl-myo-inositol galactohydrolase
   D-Galactose + Myo-Inositol => H2O + Alpha-D-Galactosyl-(1-3)-1D-Myo-Inositol  ( Bundle sheath cytosol)
   Genes: LOC100191764

5. 1-alpha-D-Galactosyl-myo-inositol raffinose galactosyltransferase
   Raffinose + Alpha-D-Galactosyl-(1-3)-1D-Myo-Inositol => Myo-Inositol + Stachyose  ( Bundle sheath cytosol)
   Genes: LOC100281190 or LOC100191564 or LOC100280970

6. Stachyose fructohydrolase
   H2O + Stachyose => D-Fructose + D-Gal Alpha 1-6D-Gal Alpha 1-6D-Glucose  ( Bundle sheath cytosol)
   Genes: IVR1 or LOC541678

7. rxn03838
   H2O + D-Gal Alpha 1-6D-Gal Alpha 1-6D-Glucose => D-Galactose + Melibiose  ( Bundle sheath cytosol)
   Genes: LOC100191764

8. ATP D-galactose 1-phosphotransferase
   ATP + D-Galactose => ADP + L-Galactose 1-Phosphate  ( Bundle sheath cytosol)
   Genes: LOC100284953

9. UTP alpha-D-galactose-1-phosphate uridylyltransferase
   UTP + L-Galactose 1-Phosphate => Diphosphate + UDP-Alpha-D-Galactose  ( Bundle sheath cytosol)
   Genes: LOC100283204

10. Galactosylglycerol galactohydrolase
   H2O + 3-Beta-D-Galactosyl-Sn-Glycerol <=> Glycerol + D-Galactose  ( Bundle sheath cytosol)
   Genes: LOC100191764

11. Epimelibiose galactohydrolase
   H2O + Epimelibiose <=> D-Galactose + D-Mannose  ( Bundle sheath cytosol)
   Genes: LOC100191764

12. Lactose galactohydrolase
   H2O + Lactose <=> D-Galactose + Alpha-D-Glucose  ( Bundle sheath cytosol)
   Genes: AC155376.2_FG

13. Melibiitol galactohydrolase
   H2O + Melibiitol <=> D-Galactose + D-Sorbitol  ( Bundle sheath cytosol)
   Genes: LOC100191764

14. melibiose galactohydrolase
   H2O + Melibiose => Alpha-Glucose + D-Galactose  ( Bundle sheath cytosol)
   Genes: GRMZM2G428518 or LOC100383593 or GRMZM2G428518 or LOC100191764 or LOC100383593 or LOC100191764

15. Raffinose fructohydrolase
   H2O + Raffinose => D-Fructose + Melibiose  ( Bundle sheath cytosol)
   Genes: IVR1 or LOC541678

16. UDP-glucose 4-epimerase|UDP-alpha-D-glucose 4-epimerase
   UDP-Glucose <=> UDP-Alpha-D-Galactose  ( Bundle sheath plastid)
   Genes: LOC100193772 or LOC542127

17. UDP-glucose 4-epimerase|UDP-alpha-D-glucose 4-epimerase
   UDP-Glucose <=> UDP-Alpha-D-Galactose  ( Mesophyll cytosol)
   Genes: LOC100193772 or LOC542127

18. UDP-alpha-D-galactose myo-inositol 3-alpha-D-galactosyltransferase|UDP-galactose myo-inositol 1-alpha-D-galactosyltransferase
   Myo-Inositol + UDP-Alpha-D-Galactose => Alpha-D-Galactosyl-(1-3)-1D-Myo-Inositol + UDP  ( Mesophyll cytosol)
   Genes: LOC606405 or LOC103634440 or LOC606405 or LOC606403 or LOC103634440 or LOC606403

19. 1-alpha-D-Galactosyl-myo-inositol sucrose 6-alpha-D-galactosyltransferase
   Sucrose + Alpha-D-Galactosyl-(1-3)-1D-Myo-Inositol => Myo-Inositol + Raffinose  ( Mesophyll cytosol)
   Genes: LOC606463 or LOC606464 or LOC606463 or LOC100281190 or LOC606463 or LOC606431 or LOC606463 or LOC103641481 or LOC606463 or LOC103641497 or LOC606463 or LOC103644222 or LOC606464 or LOC100281190 or LOC606464 or LOC606431 or LOC606464 or LOC103641481 or LOC606464 or LOC103641497 or LOC606464 or LOC103644222 or LOC100281190 or LOC606431 or LOC100281190 or LOC103641481 or LOC100281190 or LOC103641497 or LOC100281190 or LOC103644222 or LOC606431 or LOC103641481 or LOC606431 or LOC103641497 or LOC606431 or LOC103644222 or LOC103641481 or LOC103641497 or LOC103641481 or LOC103644222 or LOC103641497 or LOC103644222

20. 3-O-alpha-D-Galactosyl-1D-myo-inositol galactohydrolase|1-alpha-D-Galactosyl-myo-inositol galactohydrolase
   D-Galactose + Myo-Inositol => H2O + Alpha-D-Galactosyl-(1-3)-1D-Myo-Inositol  ( Mesophyll cytosol)
   Genes: LOC100191764

21. 1-alpha-D-Galactosyl-myo-inositol raffinose galactosyltransferase
   Raffinose + Alpha-D-Galactosyl-(1-3)-1D-Myo-Inositol => Myo-Inositol + Stachyose  ( Mesophyll cytosol)
   Genes: LOC100281190 or LOC100191564 or LOC100280970

22. Stachyose fructohydrolase
   H2O + Stachyose => D-Fructose + D-Gal Alpha 1-6D-Gal Alpha 1-6D-Glucose  ( Mesophyll cytosol)
   Genes: IVR1 or LOC541678

23. rxn03838
   H2O + D-Gal Alpha 1-6D-Gal Alpha 1-6D-Glucose => D-Galactose + Melibiose  ( Mesophyll cytosol)
   Genes: LOC100191764

24. ATP D-galactose 1-phosphotransferase
   ATP + D-Galactose => ADP + L-Galactose 1-Phosphate  ( Mesophyll cytosol)
   Genes: LOC100284953

25. UTP alpha-D-galactose-1-phosphate uridylyltransferase
   UTP + L-Galactose 1-Phosphate => Diphosphate + UDP-Alpha-D-Galactose  ( Mesophyll cytosol)
   Genes: LOC100283204

26. Galactosylglycerol galactohydrolase
   H2O + 3-Beta-D-Galactosyl-Sn-Glycerol <=> Glycerol + D-Galactose  ( Mesophyll cytosol)
   Genes: LOC100191764

27. Epimelibiose galactohydrolase
   H2O + Epimelibiose <=> D-Galactose + D-Mannose  ( Mesophyll cytosol)
   Genes: LOC100191764

28. Lactose galactohydrolase
   H2O + Lactose <=> D-Galactose + Alpha-D-Glucose  ( Mesophyll cytosol)
   Genes: AC155376.2_FG

29. Melibiitol galactohydrolase
   H2O + Melibiitol <=> D-Galactose + D-Sorbitol  ( Mesophyll cytosol)
   Genes: LOC100191764

30. melibiose galactohydrolase
   H2O + Melibiose => Alpha-Glucose + D-Galactose  ( Mesophyll cytosol)
   Genes: GRMZM2G428518 or LOC100383593 or GRMZM2G428518 or LOC100191764 or LOC100383593 or LOC100191764

31. Raffinose fructohydrolase
   H2O + Raffinose => D-Fructose + Melibiose  ( Mesophyll cytosol)
   Genes: IVR1 or LOC541678

32. UDP-glucose 4-epimerase|UDP-alpha-D-glucose 4-epimerase
   UDP-Glucose <=> UDP-Alpha-D-Galactose  ( Mesophyll plastid)
   Genes: LOC100193772 or LOC542127

33. sucrose glucohydrolase
   H2O + Sucrose => Alpha-Glucose + D-Fructose  ( Bundle sheath cytosol)
   Genes: GRMZM2G428518 or LOC100383593

34. sucrose glucohydrolase
   H2O + Sucrose => Alpha-Glucose + D-Fructose  ( Mesophyll cytosol)
   Genes: GRMZM2G428518 or LOC100383593

35. UDP-glucose alpha-D-galactose-1-phosphate uridylyltransferase
   UDP-Glucose + L-Galactose 1-Phosphate => UDP-Alpha-D-Galactose + D-Glucose 1-Phosphate  ( Bundle sheath plastid)
   Genes: LOC100283204

36. UDP-glucose alpha-D-galactose-1-phosphate uridylyltransferase
   UDP-Glucose + L-Galactose 1-Phosphate => UDP-Alpha-D-Galactose + D-Glucose 1-Phosphate  ( Mesophyll plastid)
   Genes: LOC100283204

37. Galactosylglycerol galactohydrolase
   H2O + 3-Beta-D-Galactosyl-Sn-Glycerol <=> D-Galactose + Glycerol  ( Bundle sheath plastid)
   Genes: LOC100191764

38. Epimelibiose galactohydrolase
   H2O + Epimelibiose <=> D-Galactose + D-Mannose  ( Bundle sheath plastid)
   Genes: LOC100191764

39. Lactose galactohydrolase
   H2O + Lactose <=> Alpha-D-Glucose + D-Galactose  ( Bundle sheath plastid)
   Genes: AC155376.2_FG

40. Melibiitol galactohydrolase
   H2O + Melibiitol <=> D-Galactose + D-Sorbitol  ( Bundle sheath plastid)
   Genes: LOC100191764

41. Galactosylglycerol galactohydrolase
   H2O + 3-Beta-D-Galactosyl-Sn-Glycerol <=> Glycerol + D-Galactose  ( Mesophyll plastid)
   Genes: LOC100191764

42. Epimelibiose galactohydrolase
   H2O + Epimelibiose <=> D-Galactose + D-Mannose  ( Mesophyll plastid)
   Genes: LOC100191764

43. Lactose galactohydrolase
   H2O + Lactose <=> Alpha-D-Glucose + D-Galactose  ( Mesophyll plastid)
   Genes: AC155376.2_FG

44. Melibiitol galactohydrolase
   H2O + Melibiitol <=> D-Galactose + D-Sorbitol  ( Mesophyll plastid)
   Genes: LOC100191764

45. 3-O-alpha-D-Galactosyl-1D-myo-inositol galactohydrolase|1-alpha-D-Galactosyl-myo-inositol galactohydrolase
   H2O + Alpha-D-Galactosyl-(1-3)-1D-Myo-Inositol => Myo-Inositol + D-Galactose  ( Bundle sheath plastid)
   Genes: LOC100191764

46. 3-O-alpha-D-Galactosyl-1D-myo-inositol galactohydrolase|1-alpha-D-Galactosyl-myo-inositol galactohydrolase
   H2O + Alpha-D-Galactosyl-(1-3)-1D-Myo-Inositol => Myo-Inositol + D-Galactose  ( Mesophyll plastid)
   Genes: LOC100191764

47. 1-alpha-D-Galactosyl-myo-inositol sucrose 6-alpha-D-galactosyltransferase
   Sucrose + Alpha-D-Galactosyl-(1-3)-1D-Myo-Inositol => Myo-Inositol + Raffinose  ( Mesophyll plastid)
   Genes: LOC606463 or LOC606464 or LOC606463 or LOC100281190 or LOC606463 or LOC606431 or LOC606463 or LOC103641481 or LOC606463 or LOC103641497 or LOC606463 or LOC103644222 or LOC606464 or LOC100281190 or LOC606464 or LOC606431 or LOC606464 or LOC103641481 or LOC606464 or LOC103641497 or LOC606464 or LOC103644222 or LOC100281190 or LOC606431 or LOC100281190 or LOC103641481 or LOC100281190 or LOC103641497 or LOC100281190 or LOC103644222 or LOC606431 or LOC103641481 or LOC606431 or LOC103641497 or LOC606431 or LOC103644222 or LOC103641481 or LOC103641497 or LOC103641481 or LOC103644222 or LOC103641497 or LOC103644222

48. Raffinose fructohydrolase
   H2O + Raffinose => D-Fructose + Melibiose  ( Mesophyll plastid)
   Genes: IVR1 or LOC541678

49. melibiose galactohydrolase
   H2O + Melibiose => Alpha-Glucose + D-Galactose  ( Mesophyll plastid)
   Genes: GRMZM2G428518 or LOC100383593 or GRMZM2G428518 or LOC100191764 or LOC100383593 or LOC100191764

50. a-galactosidase (stachyose)
   H2O + Stachyose => D-Galactose + Raffinose  ( Bundle sheath plastid)
   Genes: LOC100191764

51. Raffinose galactohydrolase
   H2O + Raffinose => Sucrose + D-Galactose  ( Bundle sheath plastid)
   Genes: LOC100191764 or LOC103641497 or LOC606464

52. 1-alpha-D-Galactosyl-myo-inositol sucrose 6-alpha-D-galactosyltransferase
   Sucrose + Alpha-D-Galactosyl-(1-3)-1D-Myo-Inositol => Myo-Inositol + Raffinose  ( Bundle sheath plastid)
   Genes: LOC606463 or LOC606464 or LOC606463 or LOC100281190 or LOC606463 or LOC606431 or LOC606463 or LOC103641481 or LOC606463 or LOC103641497 or LOC606463 or LOC103644222 or LOC606464 or LOC100281190 or LOC606464 or LOC606431 or LOC606464 or LOC103641481 or LOC606464 or LOC103641497 or LOC606464 or LOC103644222 or LOC100281190 or LOC606431 or LOC100281190 or LOC103641481 or LOC100281190 or LOC103641497 or LOC100281190 or LOC103644222 or LOC606431 or LOC103641481 or LOC606431 or LOC103641497 or LOC606431 or LOC103644222 or LOC103641481 or LOC103641497 or LOC103641481 or LOC103644222 or LOC103641497 or LOC103644222

53. Protein-N(pai)-phosphohistidine sugar N(pai)-phosphotransferase
   Lactose + Protein N(Pi)-Phospho-L-Histidine <=> Lactose 6-Phosphate + Protein Histidine  ( Bundle sheath cytosol)

54. Protein-N(pai)-phosphohistidine sugar N(pai)-phosphotransferase
   Lactose + Protein N(Pi)-Phospho-L-Histidine <=> Lactose 6-Phosphate + Protein Histidine  ( Bundle sheath plastid)

55. Protein-N(pai)-phosphohistidine sugar N(pai)-phosphotransferase
   Lactose + Protein N(Pi)-Phospho-L-Histidine <=> Lactose 6-Phosphate + Protein Histidine  ( Mesophyll cytosol)

56. Protein-N(pai)-phosphohistidine sugar N(pai)-phosphotransferase
   Lactose + Protein N(Pi)-Phospho-L-Histidine <=> Lactose 6-Phosphate + Protein Histidine  ( Mesophyll plastid)

Genes: LOC100193772, LOC542127, LOC100283204, GRMZM2G428518, LOC100383593, LOC100284953, LOC100191764, LOC103641497, LOC606464, LOC606405, LOC103634440, LOC606403, AC155376.2_FG, IVR1, LOC541678, LOC606463, LOC100281190, LOC606431, LOC103641481, LOC103644222, LOC100191564, LOC100280970